Butanoate metabolism in Escherichia coli 7 1982
Subsystem of AGORA2 Escherichia coli 7 1982, a genome-scale metabolic model of Escherichia coli 7 1982, version 2.01. It holds 8 reactions and 7 genes.

reaction | equation | compartment | EC | gene rule | PMID
(S)-3-Hydroxybutanoyl-coa[c] 3-epimerase | (S)-3-hydroxybutanoyl-CoA(4-) <-> (R)-3-hydroxybutanoyl-CoA(4-) | cytosol | 5.1.2.3 | (BC83_RS09040 or BC83_RS02340) or (BC83_RS02340 or BC83_RS09040) | -
Acetyl-CoA:acetoacetyl-CoA transferase, reversible | Acetoacetyl-CoA + Acetate <-> Acetoacetate + Acetyl-CoA | cytosol | 2.8.3.8 | BC83_RS12695 and BC83_RS12695 | -
Acetyl-CoA:butyrate-CoA transferase, reversible | Acetate + Butanoyl-CoA <-> Acetyl-CoA + Butyrate | cytosol | 2.8.3.8 | BC83_RS12695 and BC83_RS12695 | -
glutaryl-CoA dehydrogenase | FAD + glutaryl-CoA(5-) + H+ -> crotonoyl-CoA(4-) + CO2 + FADH2 | cytosol | 1.3.8.6 | - | -
acyl-CoA dehydrogenase (butanoyl-CoA) | crotonoyl-CoA(4-) + H+ + NADH <-> Butanoyl-CoA + NAD+ | cytosol | 1.3.8.1 | BC83_RS21140 | -
malate decarboxylating oxidoreductase (decarboxylating) | D-Malate + NAD+ -> CO2 + NADH + Pyruvate | cytosol | 1.1.1.83 | BC83_RS12155 and BC83_RS12155 | -
succinate-semialdehyde dehydrogenase (NAD), reversible | H2O + NAD+ + Succinic semialdehyde <-> 2 H+ + NADH + Succinate | cytosol | 1.2.1.16, 1.2.1.24 | BC83_RS13580 | -
succinate-semialdehyde dehydrogenase (NADP), reversible | H2O + NADP+ + Succinic semialdehyde <-> 2 H+ + NADPH + Succinate | cytosol | 1.2.1.16 | BC83_RS07830 | -

Genes: BC83_RS09040, BC83_RS02340, BC83_RS12695, BC83_RS21140, BC83_RS12155, BC83_RS13580, BC83_RS07830